Reactions with no subsystem in Actinomyces meyeri W712
Subsystem of EMBL GEMs Actinomyces meyeri W712, a genome-scale metabolic model of Actinomyces meyeri W712. It holds 11 reactions and 6 genes.

reaction | equation | compartment | EC | gene rule | PMID
ALCD2yi: Alcohol dehydrogenase (ethanol, NADP) | Acetaldehyde + H+ + NADPH -> Ethanol + NADP+ | cytosol | 1.1.1.71 | WP_050695678.1 | -
ASR2: Arsenate reductase (thioredoxin) | Arsenate + Reduced thioredoxin -> Arsenite + H2O + Oxidized thioredoxin | cytosol | 1.20.4.4 | - | -
ECOAH5_2: 3 hydroxyacyl CoA dehydratase  3 hydroxydodecanoyl CoA | (S)-3-Hydroxydodecanoyl-CoA <-> H2O + Trans Dodec 2 enoyl CoA | cytosol | - | - | -
HHDDI_1: 2-hydroxyhepta-2,4-diene-1,7-dioate isomerase | 2-Hydroxyhepta-2-4-dienedioate <-> 2-Oxohept-3-ene-1,7-dioate | cytosol | - | - | -
KARA1i: Acetohydroxy acid isomeroreductase | (S)-2-Acetolactate + H+ + NADPH -> (R)-2,3-Dihydroxy-3-methylbutanoate + NADP+ | cytosol | 1.1.1.86 | WP_050694545.1 | -
KDOCT | CTP + 3-Deoxy-D-manno-2-octulosonate -> CMP-3-deoxy-D-manno-octulosonate + Diphosphate | cytosol | 2.7.7.38 | - | -
NCTPPRT: Nicotinate phosphoribosyltransferase | Nicotinate D-ribonucleotide + Diphosphate <-> H+ + Nicotinate + 5-Phospho-alpha-D-ribose 1-diphosphate | cytosol | - | WP_050694496.1 | -
PGK_1: Phosphoglycerate kinase | 3-Phospho-D-glyceroyl phosphate + ADP <-> 3-Phospho-D-glycerate + ATP | cytosol | - | WP_050694725.1 | -
PGM_1: Phosphoglycerate mutase | 3-Phospho-D-glycerate <-> D-Glycerate 2-phosphate | cytosol | 5.4.2.12 | WP_050694619.1 | -
PPGKr | D-Glucose 6-phosphate + H2O -> D-Glucose + Phosphate | cytosol | 3.1.3.9 | WP_050694824.1 | -
Growth: Biomass reaction | 0.000215957 10-Formyltetrahydrofolate + 0.497466 L-Alanine + 0.000215957 S-Adenosyl-L-methionine + 0.286451 L-Arginine + 0.233442 L-Asparagine + 0.233442 L-Aspartate + 52.4155 ATP + 0.00504062 Calcium + 0.00504062 Chloride + 0.000557809 CoA + 9.68419e-05 Co2+ + 0.129292 CTP + 0.000686609 Cu2+ + 0.0886878 L-Cysteine + 0.0253397 DATP + 0.0261638 DCTP + 0.0261638 DGTP + 0.0253397 DTTP + 0.000215957 FAD + 0.00650293 Fe2+ + 0.00756142 Fe3+ + 0.254849 L-Glutamine + 0.254849 L-Glutamate + 0.59329 Glycine + 0.208303 GTP + 47.0666 H2O + 0.0917461 L-Histidine + 0.281354 L-Isoleucine + 0.189029 Potassium + 0.436303 L-Leucine + 0.332324 L-Lysine + 0.148832 L-Methionine + 0.00840103 Magnesium + 0.000215957 5,10-Methylenetetrahydrofolate + 0.000669178 Mn2+ + 9.68419e-05 Menaquinol 8 + 0.00177318 NAD+ + 0.000432883 NADP+ + 0.179414 L-Phenylalanine + 0.214074 L-Proline + 0.000215957 Pyridoxal 5'-phosphate + 0.000215957 Riboflavin + 0.208977 L-Serine + 0.004201 Sulfate + 0.000215957 5,6,7,8-Tetrahydrofolate + 0.000215957 Thiamine diphosphate + 0.245675 L-Threonine + 0.0550478 L-Tryptophan + 0.133541 L-Tyrosine + 0.0968419 Undecaprenyl-diphospho-N-acetylmuramoyl-(N-acetylglucosamine)-L-ala-D-glu-meso-2,6-diaminopimeloyl-D-ala-D-ala + 0.139553 UTP + 0.409798 L-Valine + 0.000330231 Zinc -> 52.2462 ADP + 52.2462 H+ + 52.242 Phosphate + 0.749462 Diphosphate | cytosol | - | - | -

Genes: WP_050695678.1, WP_050694545.1, WP_050694496.1, WP_050694725.1, WP_050694619.1, WP_050694824.1